Cardiolipin Biosynthesis CL(a-13:0/i-16:0/i-13:0/i-18:0)[rac] (SMP0513687)

Organism: Mus musculus
Category: Metabolite Pathway / Metabolic

Description
Cardiolipin (CL) is an important component of the inner mitochondrial membrane where it constitutes about 20% of the total lipid composition. It is essential for the optimal function of numerous enzymes that are involved in mitochondrial energy metabolism (Wikipedia). Cardiolipin biosynthesis occurs mainly in the mitochondria, but there also exists an alternative synthesis route for CDP-diacylglycerol that takes place in the endoplasmic reticulum. This second route may supplement this pathway. All membrane-localized enzymes are coloured dark green in the image. First, dihydroxyacetone phosphate (or glycerone phosphate) from glycolysis is used by the cytosolic enzyme glycerol-3-phosphate dehydrogenase [NAD(+)] to synthesize sn-glycerol 3-phosphate. Second, the mitochondrial outer membrane enzyme glycerol-3-phosphate acyltransferase esterifies an acyl-group to the sn-1 position of sn-glycerol 3-phosphate to form 1-acyl-sn-glycerol 3-phosphate (lysophosphatidic acid or LPA). Third, the enzyme 1-acyl-sn-glycerol-3-phosphate acyltransferase converts LPA into phosphatidic acid (PA or 1,2-diacyl-sn-glycerol 3-phosphate) by esterifying an acyl-group to the sn-2 position of the glycerol backbone. PA is then transferred to the inner mitochondrial membrane to continue cardiolipin synthesis. Fourth, magnesium-dependent phosphatidate cytidylyltransferase catalyzes the conversion of PA into CDP-diacylglycerol. Fifth, CDP-diacylglycerol--glycerol-3-phosphate 3-phosphatidyltransferase synthesizes phosphatidylglycerophosphate (PGP). Sixth, phosphatidylglycerophosphatase and protein-tyrosine phosphatase dephosphorylates PGP to form phosphatidylglycerol (PG). Last, cardiolipin synthase catalyzes the synthesis of cardiolipin by transferring a phosphatidyl group from a second CDP-diacylglycerol to PG. It requires a divalent metal cation cofactor.

Proteins
Glycerol-3-phosphate dehydrogenase [NAD(+)], cytoplasmic (Gpd1, P13707); Glycerol-3-phosphate dehydrogenase [NAD(+)], cytoplasmic (Gpd1, Q5DTS5); 1-Acyl-sn-glycerol-3-phosphate acyltransferase epsilon (Agpat5, Q9D1E8); 1-acyl-sn-glycerol-3-phosphate acyltransferase epsilon (Agpat5, Q8CGN6); Phosphatidate cytidylyltransferase 2 (Cds2, Q99L43); Phosphatidate cytidylyltransferase 2 (Cds2, Q6NSU1); CDP-diacylglycerol--glycerol-3-phosphate 3-phosphatidyltransferase, mitochondrial (Pgs1, Q8BHF7); CDP-diacylglycerol--glycerol-3-phosphate 3-phosphatidyltransferase, mitochondrial (Pgs1, Q8R4R7); Phosphatidylglycerophosphatase and protein-tyrosine phosphatase 1 (Ptpmt1, Q66GT5); Phosphatidylglycerophosphatase and protein-tyrosine phosphatase 1 (Ptpmt1, Q9D622); Glycerol-3-phosphate acyltransferase; Cardiolipin synthase

Genes in the diagram
Gpam, Crls1

Metabolites
Anteisotridecanoyl-CoA; CDP-DG(a-13:0/i-16:0); CDP-DG(i-13:0/i-18:0); Coenzyme A; Cytidine monophosphate; Cytidine triphosphate; Dihydroxyacetone phosphate; Glycerol 3-phosphate; Hydrogen Ion; Isohexadecanoyl-CoA; LysoPA(a-13:0/0:0); NAD; NADH; PA(a-13:0/i-16:0); PG(16:0/16:0); PGP(a-13:0/i-16:0); Phosphate; Pyrophosphate; Water

Reactions among these elements
1. Dihydroxyacetone phosphate + NADH => Glycerol 3-phosphate + NAD; enzyme: Glycerol-3-phosphate dehydrogenase [NAD(+)], cytoplasmic (Gpd1)
2. Anteisotridecanoyl-CoA + Glycerol 3-phosphate => Coenzyme A + LysoPA(a-13:0/0:0); enzyme: Glycerol-3-phosphate acyltransferase
3. LysoPA(a-13:0/0:0) + Isohexadecanoyl-CoA => PA(a-13:0/i-16:0) + Coenzyme A; enzyme: 1-Acyl-sn-glycerol-3-phosphate acyltransferase epsilon
4. Cytidine triphosphate + PA(a-13:0/i-16:0) => Pyrophosphate + CDP-DG(a-13:0/i-16:0); enzyme: Phosphatidate cytidylyltransferase 2
5. CDP-DG(a-13:0/i-16:0) + Glycerol 3-phosphate => PGP(a-13:0/i-16:0) + Cytidine monophosphate; enzyme: CDP-diacylglycerol--glycerol-3-phosphate 3-phosphatidyltransferase, mitochondrial

References
PMID 3027100, PMID 3755721, PMID 3015943, PMID 1721057, PMID 16682971, PMID 16141072